Urea cycle in Escherichia coli PA24
Subsystem of AGORA2 Escherichia coli PA24, a genome-scale metabolic model of Escherichia coli PA24, version 2.01. It holds 7 reactions and 10 genes.

reaction | equation | compartment | EC | gene rule | PMID
ACGS: N-acetylglutamate synthase | Acetyl-CoA + L-glutamate → N-acetyl-L-glutamate(2-) + Coenzyme A + proton | cytosol | 2.3.1.1 | 1005499.3.3435_1.peg | -
ACODAr: Acetylornithine deacetylase, reversible | N(2)-acetyl-L-ornithine + Water ⇌ Acetate + Ornithine | cytosol | 3.5.1.14, 3.5.1.16 | 1005499.3.1770.peg or 1005499.3.2207_10.peg or 1005499.3.3268.peg or 1005499.3.3990.peg | -
OCBT: ornithine carbamoyltransferase | Carbamoyl phosphate + Ornithine ⇌ L-citrulline + proton + hydrogenphosphate | cytosol | 2.1.3.3 | 1005499.3.5001_21.peg | -
ORNDC: Ornithine Decarboxylase | proton + Ornithine → Carbon dioxide + Putrescine | cytosol | 4.1.1.17 | ECPA24_RS21245 or ECPA24_RS07665 | -
SPMS: Spermidine Synthase | S-Adenosylmethioninamine + Putrescine → 5-Methylthioadenosine + proton + Spermidine | cytosol | 2.5.1.16 | ECPA24_RS24055 | -
AGPR: N-acetyl-g-glutamyl-phosphate reductase | 2-acetamido-5-oxopentanoate + Nicotinamide adenine dinucleotide phosphate + hydrogenphosphate ⇌ N-acetyl-L-gamma-glutamyl phosphate(3-) + proton + Nicotinamide adenine dinucleotide phosphate - reduced | cytosol | 1.2.1.38 | 1005499.3.4684.peg | -
G5SADs: L-Glutamate 5-Semialdehyde Dehydratase (Spontaneous) | L-Glutamate 5-semialdehyde → 1-Pyrroline-5-carboxylate + Water + proton | cytosol | - | - | -

Genes: 1005499.3.3435_1.peg, 1005499.3.1770.peg, 1005499.3.2207_10.peg, 1005499.3.3268.peg, 1005499.3.3990.peg, 1005499.3.4684.peg, 1005499.3.5001_21.peg, ECPA24_RS21245, ECPA24_RS07665, ECPA24_RS24055